# Cardiolipin Biosynthesis CL(10:0/14:0/15:0/18:2(9Z,11Z)) (SMP0177455)

Organism: Homo sapiens
Category: Metabolic

## Description
Cardiolipin (CL) is an important component of the inner mitochondrial membrane where it constitutes about 20% of the total lipid composition. It is essential for the optimal function of numerous enzymes that are involved in mitochondrial energy metabolism (Wikipedia). Cardiolipin biosynthesis occurs mainly in the mitochondria, but there also exists an alternative synthesis route for CDP-diacylglycerol that takes place in the endoplasmic reticulum. This second route may supplement this pathway. All membrane-localized enzymes are coloured dark green in the image. First, dihydroxyacetone phosphate (or glycerone phosphate) from glycolysis is used by the cytosolic enzyme glycerol-3-phosphate dehydrogenase [NAD(+)] to synthesize sn-glycerol 3-phosphate. Second, the mitochondrial outer membrane enzyme glycerol-3-phosphate acyltransferase esterifies an acyl-group to the sn-1 position of sn-glycerol 3-phosphate to form 1-acyl-sn-glycerol 3-phosphate (lysophosphatidic acid or LPA). Third, the enzyme 1-acyl-sn-glycerol-3-phosphate acyltransferase converts LPA into phosphatidic acid (PA or 1,2-diacyl-sn-glycerol 3-phosphate) by esterifying an acyl-group to the sn-2 position of the glycerol backbone. PA is then transferred to the inner mitochondrial membrane to continue cardiolipin synthesis. Fourth, magnesium-dependent phosphatidate cytidylyltransferase catalyzes the conversion of PA into CDP-diacylglycerol. Fifth, CDP-diacylglycerol--glycerol-3-phosphate 3-phosphatidyltransferase synthesizes phosphatidylglycerophosphate (PGP). Sixth, phosphatidylglycerophosphatase and protein-tyrosine phosphatase dephosphorylates PGP to form phosphatidylglycerol (PG). Last, cardiolipin synthase catalyzes the synthesis of cardiolipin by transferring a phosphatidyl group from a second CDP-diacylglycerol to PG. It requires a divalent metal cation cofactor.

## References
PMID 16678169, PMID 21173190, PMID 22409430, PMID 18238778, PMID 16460752, PMID 24549054, PMID 7772607, PMID 14702039, PMID 17974005